Path2Models BMID000000142362: Naphthalene degradation
Organism: Neisseria meningitidis serogroup B / serotype 15 (strain H44/76)
2 reactions and 2 genes.
The model assigns no subsystems; reactions are grouped by the KEGG pathway of their KEGG reaction, so a group may be only a fragment of its pathway. Arrows are two-way because the pipeline did not curate directions.

1. 1-hydroxymethylnaphthalene:NAD+ oxidoreductase, EC 1.1.1.1
   H(+) + NADH(2-) + 1-naphthaldehyde <-> (1-naphthyl)methanol + NAD(+)  (intracellular)
   Genes: NMBH4476_0910 or NMBH4476_1644

2. (2-naphthyl)methanol:NAD+ oxidoreductase, EC 1.1.1.1, 1.1.1.90
   H(+) + NADH(2-) + 2-naphthaldehyde <-> (2-naphthyl)methanol + NAD(+)  (intracellular)
   Genes: NMBH4476_0910 or NMBH4476_1644

Genes: NMBH4476_0910, NMBH4476_1644